Exchange and demand reactions in Gardnerella vaginalis
Subsystem of 2702.299 (emmamglass/Gardnerella-Interactions), a genome-scale metabolic model of Gardnerella vaginalis. It holds 77 reactions.

Boundary reactions, extracellular, both ways: Ca2+; L-Cystine; Homocarnosine; fe3; Mg; UDP-N-acetylglucosamine; Dihydropteroate; FADH2; Farnesylfarnesylgeraniol; 6-hydroxymethyl dihydropterin; K+; L-alanine-D-glutamate-meso-2,6-diaminoheptanedioate-D-alanine; Dethiobiotin; L-Prolinylglycine; LL-2,6-Diaminopimelate; 3MOP; Verbascose; 5-Methyltetrahydrofolate; Isocitrate; (2R)-2-azaniumyl-4-{[(2R)-2-azaniumyl-2-carboxylatoethyl]sulfanyl}butanoate; Acetyl-ACP; tetradecenoate; Mn2+; Cl-; TPP; 4-Coumarate; Homocystine; Sulfoacetate; 3-Methyl-2-oxobutanoate; Tetradecenoyl-CoA; Supraene; Co3+; L-met-L-ala; Trithionate; Na+; Ala-Ala; Malonate; Catechol; tetracosanoate; Prephenate; dAMP; hexadecanoyl-acp; L-ala-L-leu; L-ala-L-gln; Sphinganine 1-phosphate; Citrate; L-Malate; H2O; H+; methymenaquinol 7; Nitrite; Ubiquinol-8; Nitrate; L-Alanine; L-Arginine; L-Asparagine; L-Aspartate; L-Cysteine; L-Glutamine; L-Glutamate; Glycine; L-Histidine; L-Isoleucine; L-Leucine; L-Lysine; L-Methionine; L-Phenylalanine; L-Proline; L-Serine; L-Threonine; L-Tryptophan; L-Tyrosine; L-Valine; D-Glucose; Co2+; Fe2+.

Boundary reactions, cytosol, leaves the system: Biomass.